KBase model GCF_000164865.1: Histidine metabolism
Organism: [Enterobacter] lignolyticus SCF1
15 reactions and 15 genes.
The model file names no subsystems; reactions are grouped by the subsystem or pathway that their identifiers have in BiGG, VMH, KEGG or MetaCyc, so a group may be only a fragment of its pathway.

reaction | equation | compartment | EC | gene rule | PMID
rxn02320_c0: 5-Amino-2-oxopentanoate:2-oxoglutarate aminotransferase | 2-Oxoglutarate + L-histidinol-phosphate <=> L-Glutamate + imidazole acetol-phosphate | cytosol | 2.6.1.9 | ENTCL_RS08325 | -
rxn01639_c0: N-Formimino-L-glutamate formiminohydrolase | L-Glutamate + Formamide => H2O + N-Formimino-L-glutamate | cytosol | 3.5.3.8 | ENTCL_RS15180 | -
rxn00789_c0: 1-(5-phospho-D-ribosyl)-ATP:diphosphate phospho-alpha-D-ribosyl-transferase | ATP + PRPP => PPi + H+ + Phosphoribosyl-ATP | cytosol | 2.4.2.17 | ENTCL_RS08335 | -
rxn02834_c0: Phosphoribosyl-ATP pyrophosphohydrolase | H2O + Phosphoribosyl-ATP => PPi + 2 H+ + Phosphoribosyl-AMP | cytosol | 3.6.1.31 | ENTCL_RS08300 | -
rxn02835_c0: 1-(5-phospho-D-ribosyl)-AMP 1,6-hydrolase | H2O + Phosphoribosyl-AMP <=> phosphoribosylformiminoaicar-phosphate | cytosol | 3.5.4.19 | ENTCL_RS08300 | -
rxn03175_c0: N-(5'-Phospho-D-ribosylformimino)-5-amino-1- (5''-phospho-D-ribosyl)-4-imidazolecarboxamide ketol-isomerase | H+ + phosphoribosylformiminoaicar-phosphate <=> phosphoribulosylformimino-AICAR-phosphate | cytosol | 5.3.1.16 | ENTCL_RS08310 | -
rxn03135_c0: Imidazole-glycerol-3-phosphate synthase | L-Glutamine + phosphoribulosylformimino-AICAR-phosphate => L-Glutamate + 2 H+ + D-erythro-imidazol-glycerol-phosphate + AICAR | cytosol | 2.4.2.-, 4.1.3.-, 4.3.2.10 | ENTCL_RS08305 and ENTCL_RS08315 | -
rxn02473_c0: D-erythro-1-(Imidazol-4-yl)glycerol 3-phosphate hydro-lyase | D-erythro-imidazol-glycerol-phosphate => H2O + imidazole acetol-phosphate | cytosol | 4.2.1.19 | ENTCL_RS08320 | -
rxn02160_c0: L-Histidinol-phosphate phosphohydrolase | H2O + L-histidinol-phosphate => Phosphate + L-Histidinol | cytosol | 3.1.3.15 | ENTCL_RS08320 | -
rxn02159_c0: L-Histidinol:NAD+ oxidoreductase | NAD + L-Histidinol <=> NADH + H+ + L-Histidinal | cytosol | 1.1.1.23 | ENTCL_RS08330 | -
rxn00863_c0: L-Histidinal:NAD+ oxidoreductase | H2O + NAD + L-Histidinal => NADH + 2 H+ + L-Histidine | cytosol | 1.1.1.23 | ENTCL_RS08330 | -
rxn00867_c0: L-histidine ammonia-lyase (urocanate-forming) | L-Histidine => NH3 + Urocanate | cytosol | 4.3.1.3 | ENTCL_RS10070 and ENTCL_RS15165 | -
rxn02085_c0: 4,5-Dihydro-4-oxo-5-imidazolepropanoate hydro-lyase | H+ + 4-Imidazolone-5-propanoate <=> H2O + Urocanate | cytosol | 4.2.1.49 | ENTCL_RS15170 | -
rxn01642_c0: 4-imidazolone-5-propanoate amidohydrolase | H2O + H+ + 4-Imidazolone-5-propanoate => N-Formimino-L-glutamate | cytosol | 3.5.2.7 | ENTCL_RS15185 | -
rxn02853_c0: Imidazole acetaldehyde:NAD+ oxidoreductase | H2O + NAD + Imidazole acetaldehyde => NADH + 2 H+ + 4-Imidazoleacetate | cytosol | 1.2.1.3 | ENTCL_RS13810 and ENTCL_RS03785 | -